iCZ946 (ecunha1996/model_analysis): Pyrimidine metabolism
Organism: an organism or community that the file does not name
78 reactions and 37 genes.

- 5,6-dihydrouracil + Nicotinamide adenine dinucleotide phosphate <=> H+ + Nicotinamide adenine dinucleotide phosphate - reduced + Uracil in the cytoplasm. dihydropyrimidine dehydrogenase (NADP+) (EC 1.3.1.2), encoded by maker_Scaffold_1105-augustus-gene-0.51.
- Diphosphate + UMP <=> 5-Phospho-alpha-D-ribose 1-diphosphate + Uracil in the cytoplasm. uracil phosphoribosyltransferase (EC 2.4.2.9), no gene assigned.
- Orotidine 5'-phosphate + Diphosphate <=> Orotate + 5-Phospho-alpha-D-ribose 1-diphosphate in the cytoplasm. orotate phosphoribosyltransferase (EC 2.4.2.10), encoded by genemark_Scaffold_756-abinit-gene-0.11.
- (S)-Dihydroorotate + O2 <=> Hydrogen peroxide + Orotate in the cytoplasm. dihydroorotate oxidase (EC 1.3.3.1), encoded by maker_Scaffold_1105-augustus-gene-0.51.
- Phosphate + Uridine <=> alpha-D-Ribose 1-phosphate + Uracil in the cytoplasm. uridine phosphorylase (EC 2.4.2.3), encoded by snap_masked_Scaffold_556-abinit-gene-0.35.
- 5,6-dihydrouracil + H2O <=> N-Carbamoyl-beta-alanine in the cytoplasm. dihydropyrimidinase (EC 3.5.2.2), encoded by maker_Scaffold_1280-augustus-gene-0.123.
- N-Carbamoyl-beta-alanine + H+ + H2O => beta-Alanine + CO2 + Ammonium in the cytoplasm. beta-ureidopropionase (EC 3.5.1.6), encoded by (maker_Scaffold_1288-snap-gene-0.24) or (maker_Scaffold_2694-augustus-gene-0.11).
- ATP + CDP => ADP + CTP in the mitochondrion. ATP:CDP phosphotransferase, mitochondria (EC 2.7.4.6), encoded by (maker_Scaffold_431-augustus-gene-0.25) or (maker_Scaffold_1758-augustus-gene-0.14).
- ATP + CMP => ADP + CDP in the cytoplasm. ATP:CMP phosphotransferase (EC 2.7.4.14), encoded by maker_Scaffold_123-augustus-gene-0.233.
- ATP + CDP => ADP + CTP in the cytoplasm. ATP:CDP phosphotransferase (EC 2.7.4.6), encoded by (maker_Scaffold_431-augustus-gene-0.25) or (maker_Scaffold_1758-augustus-gene-0.14).
- CTP + H2O => CDP + H+ + Phosphate in the cytoplasm. CTP phosphohydrolase (EC 3.6.1.5), encoded by genemark_Scaffold_651-abinit-gene-0.33.
- CDP + H2O => CMP + H+ + Phosphate in the cytoplasm. CDP phosphohydrolase (EC 3.6.1.5), encoded by genemark_Scaffold_651-abinit-gene-0.33.
- CDP + Reduced thioredoxin => dCDP + H2O + Oxidized thioredoxin in the cytoplasm. 2'-Deoxycytidine diphosphate:oxidized-thioredoxin 2'-oxidoreductase (EC 1.17.4.1), encoded by (augustus_masked_Scaffold_13-abinit-gene-0.17 and genemark_Scaffold_704-abinit-gene-0.31 and genemark_Scaffold_24-abinit-gene-0.26) or (augustus_masked_Scaffold_13-abinit-gene-0.17 and genemark_Scaffold_704-abinit-gene-0.31 and augustus_masked_Scaffold_89-abinit-gene-1.30).
- ATP + dCDP => ADP + dCTP in the cytoplasm. ATP:dCDP phosphotransferase (EC 2.7.4.6), encoded by (maker_Scaffold_431-augustus-gene-0.25) or (maker_Scaffold_1758-augustus-gene-0.14).
- Cytidine + dCTP => CMP + dCDP + H+ in the cytoplasm. dCTP:cytidine 5'-phosphotransferase (EC 2.7.1.48), encoded by maker_Scaffold_2053-augustus-gene-0.13.
- dCTP + Uridine => dCDP + H+ + UMP in the cytoplasm. dCTP:uridine 5'-phosphotransferase (EC 2.7.1.48), encoded by maker_Scaffold_2053-augustus-gene-0.13.
- ATP + UMP => ADP + UDP in the cytoplasm. UMP kinase (EC 2.7.4.22, 2.7.4.14), encoded by maker_Scaffold_123-augustus-gene-0.233.
- H2O + UMP => Phosphate + Uridine in the cytoplasm. Uridine 5'-monophosphate phosphohydrolase (EC 3.1.3.5), encoded by (maker_Scaffold_336-augustus-gene-0.62) or (maker_Scaffold_1250-snap-gene-0.72).
- ATP + Uridine => ADP + H+ + UMP in the cytoplasm. ATP:uridine 5'-phosphotransferase (EC 2.7.1.48), encoded by maker_Scaffold_2053-augustus-gene-0.13.
- dATP + Uridine => dADP + H+ + UMP in the cytoplasm. dATP:uridine 5'-phosphotransferase (EC 2.7.1.48), encoded by maker_Scaffold_2053-augustus-gene-0.13.
- dGTP + Uridine => dGDP + H+ + UMP in the cytoplasm. dGTP:uridine 5'-phosphotransferase (EC 2.7.1.48), encoded by maker_Scaffold_2053-augustus-gene-0.13.
- dTTP + Uridine => dTDP + H+ + UMP in the cytoplasm. dTTP:uridine 5'-phosphotransferase (EC 2.7.1.48), encoded by maker_Scaffold_2053-augustus-gene-0.13.
- ATP + dTDP => ADP + dTTP in the cytoplasm. ATP:dTDP phosphotransferase (EC 2.7.4.6), encoded by (maker_Scaffold_431-augustus-gene-0.25) or (maker_Scaffold_1758-augustus-gene-0.14).
- dTTP + H2O => dTDP + H+ + Phosphate in the cytoplasm. dTTP nucleotidohydrolase (EC 3.6.1.5), encoded by genemark_Scaffold_651-abinit-gene-0.33.
- dTDP + H2O => dTMP + H+ + Phosphate in the cytoplasm. dTDP phosphohydrolase (EC 3.6.1.5), encoded by genemark_Scaffold_651-abinit-gene-0.33.
- ATP + dTMP => ADP + dTDP in the cytoplasm. ATP:dTMP phosphotransferase (EC 2.7.4.9), encoded by maker_Scaffold_81-snap-gene-0.140.
- dTMP + H2O => Phosphate + Thymidine in the cytoplasm. Thymidylate 5'-phosphohydrolase (EC 3.1.3.5), encoded by (maker_Scaffold_336-augustus-gene-0.62) or (maker_Scaffold_1250-snap-gene-0.72).
- ATP + Thymidine => ADP + dTMP + H+ in the cytoplasm. ATP:thymidine 5'-phosphotransferase (EC 2.7.1.21), encoded by maker_Scaffold_439-augustus-gene-0.185.
- Cytidine + dTTP => CMP + dTDP + H+ in the cytoplasm. dTTP:cytidine 5'-phosphotransferase (EC 2.7.1.48), encoded by maker_Scaffold_2053-augustus-gene-0.13.
- dUTP + Uridine => dUDP + H+ + UMP in the cytoplasm. dUTP:uridine 5'-phosphotransferase (EC 2.7.1.48), encoded by maker_Scaffold_2053-augustus-gene-0.13.
- ATP + dUDP => ADP + dUTP in the cytoplasm. ATP:dUDP phosphotransferase (EC 2.7.4.6), encoded by (maker_Scaffold_431-augustus-gene-0.25) or (maker_Scaffold_1758-augustus-gene-0.14).
- Cytidine + dUTP => CMP + dUDP + H+ in the cytoplasm. dUTP:cytidine 5'-phosphotransferase (EC 2.7.1.48), encoded by maker_Scaffold_2053-augustus-gene-0.13.
- dUTP + H2O => dUMP + H+ + Diphosphate in the cytoplasm. dUTP nucleotidohydrolase (EC 3.6.1.23, 3.6.1.19), encoded by genemark_Scaffold_1331-abinit-gene-0.9.
- ATP + dUMP => ADP + dUDP in the cytoplasm. dTMP kinase (EC 2.7.4.9), encoded by maker_Scaffold_81-snap-gene-0.140.
- dUMP + H2O => Deoxyuridine + Phosphate in the cytoplasm. 2'-Deoxyuridine 5'-monophosphate phosphohydrolase (EC 3.1.3.5), encoded by (maker_Scaffold_336-augustus-gene-0.62) or (maker_Scaffold_1250-snap-gene-0.72).
- ATP + Deoxyuridine => ADP + dUMP + H+ in the cytoplasm. ATP:deoxyuridine 5'-phosphotransferase (EC 2.7.1.21), encoded by maker_Scaffold_439-augustus-gene-0.185.
- GTP + Uridine => GDP + H+ + UMP in the cytoplasm. GTP:uridine 5'-phosphotransferase (EC 2.7.1.48), encoded by maker_Scaffold_2053-augustus-gene-0.13.
- ITP + Uridine => H+ + IDP + UMP in the cytoplasm. ITP:uridine 5'-phosphotransferase (EC 2.7.1.48), encoded by maker_Scaffold_2053-augustus-gene-0.13.
- Uridine + UTP => H+ + UDP + UMP in the cytoplasm. UTP:uridine 5'-phosphotransferase (EC 2.7.1.48), encoded by maker_Scaffold_2053-augustus-gene-0.13.
- dCTP + H2O => dCMP + H+ + Diphosphate in the cytoplasm. dCTP nucleotidohydrolase (EC 3.6.1.12, 3.6.1.65), encoded by genemark_Scaffold_1006-abinit-gene-0.10.
- ATP + dCMP => ADP + dCDP in the cytoplasm. ATP:dCMP phosphotransferase (EC 2.7.4.14), encoded by maker_Scaffold_123-augustus-gene-0.233.
- dCMP + H+ + H2O => dUMP + Ammonium in the cytoplasm. dCMP aminohydrolase (EC 3.5.4.12), encoded by genemark_Scaffold_1020-abinit-gene-0.25.
- dCMP + H2O => Deoxycytidine + Phosphate in the cytoplasm. 2'-Deoxycytidine 5'-monophosphate phosphohydrolase (EC 3.1.3.5), encoded by (maker_Scaffold_336-augustus-gene-0.62) or (maker_Scaffold_1250-snap-gene-0.72).
- Deoxycytidine + H+ + H2O => Deoxyuridine + Ammonium in the cytoplasm. Deoxycytidine aminohydrolase (EC 3.5.4.5), encoded by maker_Scaffold_1493-augustus-gene-0.32.
- ATP + Deoxycytidine <=> ADP + dCMP + H+ in the cytoplasm. deoxycytidine kinase (EC 2.7.1.74), encoded by maker_Scaffold_1202-augustus-gene-0.37.
- H+ + Nicotinamide adenine dinucleotide phosphate - reduced + Oxidized thioredoxin => Nicotinamide adenine dinucleotide phosphate + Reduced thioredoxin in the cytoplasm. thioredoxin-disulfide reductase, cytosol (EC 1.8.1.9), encoded by (genemark_Scaffold_24-abinit-gene-0.26 and genemark_Scaffold_123-abinit-gene-0.59) or (maker_Scaffold_234-snap-gene-0.216) or (augustus_masked_Scaffold_89-abinit-gene-1.30 and genemark_Scaffold_123-abinit-gene-0.59).
- CTP + Reduced thioredoxin => dCTP + H2O + Oxidized thioredoxin in the cytoplasm. 2'-Deoxycytidine 5'-triphosphate:oxydized-thioredoxin 2'-oxidoreductase (EC 1.17.4.2), no gene assigned.
- Reduced thioredoxin + UDP => dUDP + H2O + Oxidized thioredoxin in the cytoplasm. 2'-Deoxyuridine 5'-diphosphate:oxidized-thioredoxin 2'-oxidoreductase (EC 1.17.4.1), encoded by (augustus_masked_Scaffold_13-abinit-gene-0.17 and genemark_Scaffold_704-abinit-gene-0.31 and genemark_Scaffold_24-abinit-gene-0.26) or (augustus_masked_Scaffold_13-abinit-gene-0.17 and genemark_Scaffold_704-abinit-gene-0.31 and augustus_masked_Scaffold_89-abinit-gene-1.30).
- Reduced thioredoxin + UTP => dUTP + H2O + Oxidized thioredoxin in the cytoplasm. 2'-Deoxyuridine 5'-triphosphate:oxydized-thioredoxin 2'-oxidoreductase (EC 1.17.4.2), no gene assigned.
- ATP + dCDP => ADP + dCTP in the mitochondrion. ATP:dCDP phosphotransferase, mitochondria (EC 2.7.4.6), encoded by (maker_Scaffold_431-augustus-gene-0.25) or (maker_Scaffold_1758-augustus-gene-0.14).
- ATP + dTDP => ADP + dTTP in the mitochondrion. ATP:dTDP phosphotransferase, mitochondria (EC 2.7.4.6), encoded by (maker_Scaffold_431-augustus-gene-0.25) or (maker_Scaffold_1758-augustus-gene-0.14).
- ATP + dUDP => ADP + dUTP in the mitochondrion. ATP:dUDP phosphotransferase, mitochondria (EC 2.7.4.6), encoded by (maker_Scaffold_431-augustus-gene-0.25) or (maker_Scaffold_1758-augustus-gene-0.14).
- ATP + UDP => ADP + UTP in the cytoplasm. ATP:UDP phosphotransferase (EC 2.7.4.6), encoded by (maker_Scaffold_431-augustus-gene-0.25) or (maker_Scaffold_1758-augustus-gene-0.14).
- ATP + Ammonium + UTP => ADP + CTP + 2 H+ + Phosphate in the cytoplasm. UTP:ammonia ligase (ADP-forming) (EC 6.3.4.2), encoded by maker_Scaffold_835-augustus-gene-0.87.
- Cytidine + UTP => CMP + H+ + UDP in the cytoplasm. UTP:cytidine 5'-phosphotransferase (EC 2.7.1.48), encoded by maker_Scaffold_2053-augustus-gene-0.13.
- ATP + L-Glutamine + H2O + UTP => ADP + CTP + L-Glutamate + 2 H+ + Phosphate in the cytoplasm. UTP:L-glutamine amido-ligase (ADP-forming) (EC 6.3.4.2), encoded by maker_Scaffold_835-augustus-gene-0.87.
- H2O + UTP => H+ + Phosphate + UDP in the cytoplasm. UTP phosphohydrolase (EC 3.6.1.5), encoded by genemark_Scaffold_651-abinit-gene-0.33.
- H2O + UTP => H+ + Diphosphate + UMP in the cytoplasm. Uridine triphosphate pyrophosphohydrolase (EC 3.6.1.19), no gene assigned.
- ATP + UDP => ADP + UTP in the mitochondrion. ATP:UDP phosphotransferase, mitochondria (EC 2.7.4.6), encoded by (maker_Scaffold_431-augustus-gene-0.25) or (maker_Scaffold_1758-augustus-gene-0.14).
- CMP + H2O => Cytidine + Phosphate in the cytoplasm. Cytidine-5'-monophosphate phosphohydrolase (EC 3.1.3.5), encoded by (maker_Scaffold_336-augustus-gene-0.62) or (maker_Scaffold_1250-snap-gene-0.72).
- ATP + Cytidine => ADP + CMP + H+ in the cytoplasm. ATP:cytidine 5'-phosphotransferase (EC 2.7.1.48), encoded by maker_Scaffold_2053-augustus-gene-0.13.
- Cytidine + H+ + H2O => Ammonium + Uridine in the cytoplasm. cytidine deaminase (EC 3.5.4.5), encoded by maker_Scaffold_1493-augustus-gene-0.32.
- Cytidine + H2O => Cytosine + D-Ribose in the cytoplasm. Cytidine ribohydrolase (EC 3.2.2.8), encoded by genemark_Scaffold_851-abinit-gene-0.10.
- Cytosine + H+ + H2O => Ammonium + Uracil in the cytoplasm. cytosine deaminase (EC 3.5.4.1), encoded by (genemark_Scaffold_1485-abinit-gene-0.5) or (genemark_Scaffold_1020-abinit-gene-0.25).
- Cytidine + dATP => CMP + dADP + H+ in the cytoplasm. dATP:cytidine 5'-phosphotransferase (EC 2.7.1.48), encoded by maker_Scaffold_2053-augustus-gene-0.13.
- Cytidine + dGTP => CMP + dGDP + H+ in the cytoplasm. dGTP:cytidine 5'-phosphotransferase (EC 2.7.1.48), encoded by maker_Scaffold_2053-augustus-gene-0.13.
- Cytidine + GTP => CMP + GDP + H+ in the cytoplasm. GTP:cytidine 5'-phosphotransferase (EC 2.7.1.48), encoded by maker_Scaffold_2053-augustus-gene-0.13.
- Cytidine + ITP => CMP + H+ + IDP in the cytoplasm. ITP:cytidine 5'-phosphotransferase (EC 2.7.1.48), encoded by maker_Scaffold_2053-augustus-gene-0.13.
- 2 ATP + L-Glutamine + H2O + Bicarbonate => 2 ADP + Carbamoyl phosphate + L-Glutamate + 2 H+ + Phosphate in the cytoplasm. hydrogen-carbonate:L-glutamine amido-ligase (EC 6.3.5.5), encoded by maker_Scaffold_556-augustus-gene-0.46 and augustus_masked_Scaffold_835-abinit-gene-0.5.
- L-Aspartate + Carbamoyl phosphate => N-Carbamoyl-L-aspartate + Phosphate in the cytoplasm. aspartate carbamoyltransferase, cytosol (EC 2.1.3.2), encoded by genemark_Scaffold_2835-abinit-gene-0.1.
- 2 ATP + L-Glutamine + H2O + Bicarbonate => 2 ADP + Carbamoyl phosphate + L-Glutamate + 2 H+ + Phosphate in the mitochondrion. hydrogen-carbonate:L-glutamine amido-ligase, mitochondria (EC 6.3.5.5), encoded by maker_Scaffold_556-augustus-gene-0.46 and augustus_masked_Scaffold_835-abinit-gene-0.5.
- L-Aspartate + Carbamoyl phosphate => N-Carbamoyl-L-aspartate + Phosphate in the mitochondrion. aspartate carbamoyltransferase, mitochondria (EC 2.1.3.2), encoded by genemark_Scaffold_2835-abinit-gene-0.1.
- N-Carbamoyl-L-aspartate <=> (S)-Dihydroorotate + H+ + H2O in the mitochondrion. dihydroorotase (EC 3.5.2.3), encoded by genemark_Scaffold_335-abinit-gene-0.8.
- (S)-Dihydroorotate + H+ + O2 <=> Hydrogen peroxide + Orotate in the mitochondrion. dihydroorotate oxidase, mitochondria (EC 1.3.3.1), encoded by maker_Scaffold_1105-augustus-gene-0.51.
- H+ + Orotidine 5'-phosphate => CO2 + UMP in the cytoplasm. orotidine-5'-phosphate decarboxylase (EC 4.1.1.23), encoded by genemark_Scaffold_756-abinit-gene-0.11.
- H+ + Nicotinamide adenine dinucleotide phosphate - reduced + Oxidized thioredoxin => Nicotinamide adenine dinucleotide phosphate + Reduced thioredoxin in the chloroplast. thioredoxin-disulfide reductase, chloroplast (EC 1.8.1.9), encoded by (genemark_Scaffold_123-abinit-gene-0.59 and maker_Scaffold_324-augustus-gene-0.51) or (genemark_Scaffold_123-abinit-gene-0.59 and maker_Scaffold_1792-snap-gene-0.41) or (genemark_Scaffold_123-abinit-gene-0.59 and genemark_Scaffold_242-abinit-gene-0.5) or (genemark_Scaffold_123-abinit-gene-0.59 and augustus_masked_Scaffold_797-abinit-gene-0.1) or (genemark_Scaffold_123-abinit-gene-0.59) or (maker_Scaffold_234-snap-gene-0.216 and maker_Scaffold_324-augustus-gene-0.51) or (genemark_Scaffold_123-abinit-gene-0.59) or (maker_Scaffold_234-snap-gene-0.216 and maker_Scaffold_1792-snap-gene-0.41) or (maker_Scaffold_234-snap-gene-0.216 and genemark_Scaffold_242-abinit-gene-0.5) or (maker_Scaffold_234-snap-gene-0.216 and augustus_masked_Scaffold_797-abinit-gene-0.1).
- H2O + UDP-glucose => D-Glucose 1-phosphate + 2 H+ + UMP in the cytoplasm. UDP-glucose glucophosphohydrolase (EC 3.6.1.45), no gene assigned.
- H2O + UDP => H+ + Phosphate + UMP in the cytoplasm. UDP phosphohydrolase (EC 3.6.1.5), encoded by genemark_Scaffold_651-abinit-gene-0.33.

Genes: maker_Scaffold_1288-snap-gene-0.24, maker_Scaffold_2694-augustus-gene-0.11, maker_Scaffold_1105-augustus-gene-0.51, maker_Scaffold_1280-augustus-gene-0.123, genemark_Scaffold_2835-abinit-gene-0.1, maker_Scaffold_431-augustus-gene-0.25, maker_Scaffold_1758-augustus-gene-0.14, maker_Scaffold_123-augustus-gene-0.233, maker_Scaffold_2053-augustus-gene-0.13, maker_Scaffold_81-snap-gene-0.140, maker_Scaffold_1493-augustus-gene-0.32, genemark_Scaffold_651-abinit-gene-0.33, maker_Scaffold_336-augustus-gene-0.62, maker_Scaffold_1250-snap-gene-0.72, genemark_Scaffold_1485-abinit-gene-0.5, genemark_Scaffold_1020-abinit-gene-0.25, genemark_Scaffold_851-abinit-gene-0.10, augustus_masked_Scaffold_13-abinit-gene-0.17, genemark_Scaffold_704-abinit-gene-0.31, genemark_Scaffold_24-abinit-gene-0.26, augustus_masked_Scaffold_89-abinit-gene-1.30, genemark_Scaffold_335-abinit-gene-0.8, maker_Scaffold_439-augustus-gene-0.185, genemark_Scaffold_1331-abinit-gene-0.9, maker_Scaffold_556-augustus-gene-0.46, augustus_masked_Scaffold_835-abinit-gene-0.5, genemark_Scaffold_756-abinit-gene-0.11, genemark_Scaffold_123-abinit-gene-0.59, maker_Scaffold_234-snap-gene-0.216, maker_Scaffold_324-augustus-gene-0.51, maker_Scaffold_1792-snap-gene-0.41, genemark_Scaffold_242-abinit-gene-0.5, augustus_masked_Scaffold_797-abinit-gene-0.1, maker_Scaffold_835-augustus-gene-0.87, snap_masked_Scaffold_556-abinit-gene-0.35, genemark_Scaffold_1006-abinit-gene-0.10, maker_Scaffold_1202-augustus-gene-0.37